Cardiolipin Biosynthesis CL(20:3(11Z,14Z,17Z)/18:0/18:0/22:5(4Z,7Z,10Z,13Z,16Z)) (SMP0694308)

Organism: Rattus norvegicus
Category: Metabolite Pathway / Metabolic
Propagated by homology from SMP0238397

Summary
Cardiolipin (CL) is an important component of the inner mitochondrial membrane where it constitutes about 20% of the total lipid composition. It is essential for the optimal function of numerous enzymes that are involved in mitochondrial energy metabolism (Wikipedia). Cardiolipin biosynthesis occurs mainly in the mitochondria, but there also exists an alternative synthesis route for CDP-diacylglycerol that takes place in the endoplasmic reticulum. This second route may supplement this pathway. All membrane-localized enzymes are coloured dark green in the image. First, dihydroxyacetone phosphate (or glycerone phosphate) from glycolysis is used by the cytosolic enzyme glycerol-3-phosphate dehydrogenase [NAD(+)] to synthesize sn-glycerol 3-phosphate. Second, the mitochondrial outer membrane enzyme glycerol-3-phosphate acyltransferase esterifies an acyl-group to the sn-1 position of sn-glycerol 3-phosphate to form 1-acyl-sn-glycerol 3-phosphate (lysophosphatidic acid or LPA). Third, the enzyme 1-acyl-sn-glycerol-3-phosphate acyltransferase converts LPA into phosphatidic acid (PA or 1,2-diacyl-sn-glycerol 3-phosphate) by esterifying an acyl-group to the sn-2 position of the glycerol backbone. PA is then transferred to the inner mitochondrial membrane to continue cardiolipin synthesis. Fourth, magnesium-dependent phosphatidate cytidylyltransferase catalyzes the conversion of PA into CDP-diacylglycerol. Fifth, CDP-diacylglycerol--glycerol-3-phosphate 3-phosphatidyltransferase synthesizes phosphatidylglycerophosphate (PGP). Sixth, phosphatidylglycerophosphatase and protein-tyrosine phosphatase dephosphorylates PGP to form phosphatidylglycerol (PG). Last, cardiolipin synthase catalyzes the synthesis of cardiolipin by transferring a phosphatidyl group from a second CDP-diacylglycerol to PG. It requires a divalent metal cation cofactor.

References
PMID 15057822, PMID 22673903, PMID 15489334, PMID 15632090